Arginine and proline metabolism in Ruminococcaceae nov ERR2221184
Subsystem of AGORA2 Ruminococcaceae nov ERR2221184, a genome-scale metabolic model of Ruminococcaceae nov ERR2221184, version 2.01. It holds 14 reactions and 14 genes.

1. 5-deoxyadenosine nuclosidase (5DOAN)
   5-Deoxyadenosine + H2O => 5-deoxyribose + Adenine  (cytosol)

2. acetylornithine transaminase (ACOTA), EC 2.6.1.11
   N(2)-acetyl-L-ornithine + 2-Oxoglutarate <=> 2-acetamido-5-oxopentanoate + L-glutamate  (cytosol)
   Genes: ERR2221184.contigs.RAST.CDS.1484
   MetaNetX MNXR30610

3. glutamate 5-kinase (GLU5K), EC 2.7.2.11
   ATP + L-glutamate => ADP + L-Glutamate 5-phosphate  (cytosol)
   Genes: ERR2221184.contigs.RAST.CDS.2199 or ERR2221184.contigs.RAST.CDS.3026
   MetaNetX MNXR32778

4. Glutamate-5-semialdehyde dehydrogenase, reversible (G5SDr), EC 1.2.1.41
   L-Glutamate 5-phosphate + H+ + NADPH <=> L-Glutamate 5-semialdehyde + NADP+ + phosphate  (cytosol)
   Genes: ERR2221184.contigs.RAST.CDS.2200
   MetaNetX MNXR2454

5. ornithine transacetylase (ORNTAC), EC 2.3.1.35
   N(2)-acetyl-L-ornithine + L-glutamate <=> N-acetyl-L-glutamate(2-) + Ornithine  (cytosol)
   Genes: ERR2221184.contigs.RAST.CDS.1482
   MetaNetX MNXR32051

6. acetylglutamate kinase (ACGK), EC 2.7.2.8
   N-acetyl-L-glutamate(2-) + ATP => N-acetyl-L-gamma-glutamyl phosphate(3-) + ADP  (cytosol)
   Genes: ERR2221184.contigs.RAST.CDS.1483
   MetaNetX MNXR382

7. Adenosylmethionine Decarboxylase (ADMDC), EC 4.1.1.50
   S-Adenosyl-L-methionine + H+ => S-Adenosylmethioninamine + CO2  (cytosol)
   Genes: ERR2221184.contigs.RAST.CDS.352
   Rhea 15984; KEGG R00178; MetaNetX MNXR95455

8. arginine decarboxylase (ARGDC), EC 4.1.1.19
   L-arginine + H+ => agmatinium(2+) + CO2  (cytosol)
   Genes: ERR2221184.contigs.RAST.CDS.355
   MetaNetX MNXR778

9. agmatinase (AGMT), EC 3.5.3.11
   agmatinium(2+) + H2O => Putrescine + Urea  (cytosol)
   Genes: ERR2221184.contigs.RAST.CDS.358
   MetaNetX MNXR558

10. L-Erythro-4-Hydroxyglutamate:2-Oxoglutarate Aminotransferase (EHGLAT), EC 2.6.1.1
   2-Oxoglutarate + erythro-4-hydroxy-L-glutamate(1-) => 4-hydroxy-2-oxoglutarate(2-) + L-glutamate  (cytosol)
   Genes: ERR2221184.contigs.RAST.CDS.702 or ERR2221184.contigs.RAST.CDS.3122
   MetaNetX MNXR33771

11. 2-dehydro-3-deoxy-phosphogluconate aldolase (DDPGA), EC 4.1.2.14
   4-hydroxy-2-oxoglutarate(2-) <=> glyoxylate + Pyruvate  (cytosol)
   Genes: ERR2221184.contigs.RAST.CDS.1069 and ERR2221184.contigs.RAST.CDS.1069
   MetaNetX MNXR1487

12. methylthioadenosine nucleosidase (MTAN), EC 3.2.2.16
   5-Methylthioadenosine + H2O => 5-Methylthio-D-ribose + Adenine  (cytosol)
   Genes: ERR2221184.contigs.RAST.CDS.928 and ERR2221184.contigs.RAST.CDS.928
   MetaNetX MNXR3638

13. L-ProlineNADP+ 5-oxidoreductase (P5CRyr), EC 1.5.1.2
   NADP+ + L-proline <=> 1-Pyrroline-5-carboxylate + 2 H+ + NADPH  (cytosol)
   Genes: ERR2221184.contigs.RAST.CDS.2947
   MetaNetX MNXR7299

14. L-ProlineNAD+ 5-Oxidoreductase (PRO1x), EC 1.5.1.2, 1.5.99.8
   NAD+ + L-proline => 1-Pyrroline-5-carboxylate + 2 H+ + NADH  (cytosol)
   Genes: ERR2221184.contigs.RAST.CDS.2947
   Rhea 14108; KEGG R01248; MetaNetX MNXR102303

Genes: ERR2221184.contigs.RAST.CDS.1483, ERR2221184.contigs.RAST.CDS.1484, ERR2221184.contigs.RAST.CDS.352, ERR2221184.contigs.RAST.CDS.358, ERR2221184.contigs.RAST.CDS.355, ERR2221184.contigs.RAST.CDS.1069, ERR2221184.contigs.RAST.CDS.702, ERR2221184.contigs.RAST.CDS.3122, ERR2221184.contigs.RAST.CDS.2200, ERR2221184.contigs.RAST.CDS.2199, ERR2221184.contigs.RAST.CDS.3026, ERR2221184.contigs.RAST.CDS.928, ERR2221184.contigs.RAST.CDS.1482, ERR2221184.contigs.RAST.CDS.2947